A KEGG organism pathway
Organism: Macrococcus armenti (Prokaryotes > Bacteria > Bacilli > Macrococcus)
The steps and any description are KEGG's general ones. This genome's genes are matched to them by orthology.

Reaction sequence 1:
(1) beta-D-Glucose 6-phosphate <=> D-Glucono-1,5-lactone 6-phosphate. beta-D-Glucose 6-phosphate + NADP+ <=> D-Glucono-1,5-lactone 6-phosphate + NADPH + H+ (R02736, EC 1.1.1.363, 1.1.1.49). Catalysed by glucose-6-phosphate 1-dehydrogenase: zwf (LAU42_06165). Alternatively: beta-D-Glucose 6-phosphate + NAD+ <=> D-Glucono-1,5-lactone 6-phosphate + NADH + H+ (R10907, EC 1.1.1.363). Catalysed by glucose-6-phosphate 1-dehydrogenase: zwf.
(2) D-Glucono-1,5-lactone 6-phosphate <=> 6-Phospho-D-gluconate. D-Glucono-1,5-lactone 6-phosphate + H2O <=> 6-Phospho-D-gluconate (R02035, EC 3.1.1.31). Catalysed by 6-phosphogluconolactonase: LAU42_09770.
(3) 6-Phospho-D-gluconate <=> D-Ribulose 5-phosphate. 6-Phospho-D-gluconate + NADP+ <=> D-Ribulose 5-phosphate + CO2 + NADPH + H+ (R01528, EC 1.1.1.44). Catalysed by 6-phosphogluconate dehydrogenase: gndA (LAU42_06180). Alternatively: 6-Phospho-D-gluconate + NAD+ <=> D-Ribulose 5-phosphate + CO2 + NADH + H+ (R10221, EC 1.1.1.343). Catalysed by 6-phosphogluconate dehydrogenase: gndA.
(4) D-Ribulose 5-phosphate <=> D-Xylulose 5-phosphate (R01529, EC 5.1.3.1). Catalysed by ribulose-phosphate 3-epimerase: rpe (LAU42_04665).
(5) From the product of step 3: D-Ribulose 5-phosphate <=> D-Ribose 5-phosphate. D-Ribose 5-phosphate <=> D-Ribulose 5-phosphate (R01056, EC 5.3.1.6). Catalysed by ribose 5-phosphate isomerase B: rpiB (LAU42_10555).
(6) D-Ribose 5-phosphate + D-Xylulose 5-phosphate <=> Sedoheptulose 7-phosphate + D-Glyceraldehyde 3-phosphate. Sedoheptulose 7-phosphate + D-Glyceraldehyde 3-phosphate <=> D-Ribose 5-phosphate + D-Xylulose 5-phosphate (R01641, EC 2.2.1.1). Catalysed by transketolase: tkt (LAU42_05365).
(7) Sedoheptulose 7-phosphate + D-Glyceraldehyde 3-phosphate <=> D-Erythrose 4-phosphate + D-Fructose 6-phosphate (R08575, EC 2.2.1.2). Catalysed by transaldolase: LAU42_08400.
(8) D-Erythrose 4-phosphate + D-Xylulose 5-phosphate <=> D-Fructose 6-phosphate + D-Glyceraldehyde 3-phosphate. D-Fructose 6-phosphate + D-Glyceraldehyde 3-phosphate <=> D-Erythrose 4-phosphate + D-Xylulose 5-phosphate (R01067, EC 2.2.1.1). Catalysed by transketolase: tkt.
(9) D-Fructose 6-phosphate <=> alpha-D-Glucose 6-phosphate. alpha-D-Glucose 6-phosphate <=> D-Fructose 6-phosphate (R13199, EC 5.3.1.9). Catalysed by glucose-6-phosphate isomerase: LAU42_03450.
(10) alpha-D-Glucose 6-phosphate <=> beta-D-Glucose 6-phosphate (R02739, EC 5.3.1.9). Catalysed by glucose-6-phosphate isomerase: LAU42_03450.

Reaction sequence 2:
(1) Acetyl-CoA <=> Acetyl phosphate. Acetyl-CoA + Orthophosphate <=> CoA + Acetyl phosphate (R00230, EC 2.3.1.8). Catalysed by phosphate acetyltransferase: pta (LAU42_10965).
(2) Acetyl phosphate <=> Acetate. ATP + Acetate <=> ADP + Acetyl phosphate (R00315, EC 2.7.2.1). Catalysed by acetate kinase: LAU42_07715.

Reaction sequence 3 (genes listed for only part of it):
(1) CO2 + D-Ribulose 1,5-bisphosphate <=> 3-Phospho-D-glycerate. Reaction R00024. No gene is listed for this step.
(2) 3-Phospho-D-glycerate <=> 3-Phospho-D-glyceroyl phosphate. ATP + 3-Phospho-D-glycerate <=> ADP + 3-Phospho-D-glyceroyl phosphate (R01512, EC 2.7.2.3). Catalysed by phosphoglycerate kinase: LAU42_03060.
(3) 3-Phospho-D-glyceroyl phosphate <=> D-Glyceraldehyde 3-phosphate. D-Glyceraldehyde 3-phosphate + Orthophosphate + NAD+ <=> 3-Phospho-D-glyceroyl phosphate + NADH + H+ (R01061, EC 1.2.1.12, 1.2.1.59). Catalysed by glyceraldehyde 3-phosphate dehydrogenase (phosphorylating): gap (LAU42_03055); glyceraldehyde-3-phosphate dehydrogenase (NAD(P)+) (phosphorylating): LAU42_07590. Alternatively: D-Glyceraldehyde 3-phosphate + Orthophosphate + NADP+ <=> 3-Phospho-D-glyceroyl phosphate + NADPH + H+ (R01063, EC 1.2.1.59). Catalysed by glyceraldehyde-3-phosphate dehydrogenase (NAD(P)+) (phosphorylating): LAU42_07590.
(4) D-Glyceraldehyde 3-phosphate <=> Glycerone phosphate (R01015, EC 5.3.1.1). Catalysed by triosephosphate isomerase (TIM): tpiA (LAU42_03065).
(5) D-Glyceraldehyde 3-phosphate + Glycerone phosphate <=> D-Fructose 1,6-bisphosphate. D-Fructose 1,6-bisphosphate <=> Glycerone phosphate + D-Glyceraldehyde 3-phosphate (R01068, EC 4.1.2.13). Catalysed by fructose-bisphosphate aldolase, class II: LAU42_10610.
(6) D-Fructose 1,6-bisphosphate <=> D-Fructose 6-phosphate. D-Fructose 1,6-bisphosphate + H2O <=> D-Fructose 6-phosphate + Orthophosphate (R00762, EC 3.1.3.11). Catalysed by fructose-1,6-bisphosphatase II: glpX (LAU42_10595).
(7) D-Fructose 6-phosphate + D-Glyceraldehyde 3-phosphate <=> D-Erythrose 4-phosphate + D-Xylulose 5-phosphate. Reaction R01067 (tkt), as in step 8 of reaction sequence 1.
(8) D-Erythrose 4-phosphate + Glycerone phosphate <=> Sedoheptulose 1,7-bisphosphate. Sedoheptulose 1,7-bisphosphate <=> Glycerone phosphate + D-Erythrose 4-phosphate (R01829, EC 4.1.2.13). Catalysed by fructose-bisphosphate aldolase, class II: LAU42_10610.
(9) From the product of step 7: D-Erythrose 4-phosphate + D-Fructose 6-phosphate <=> Sedoheptulose 7-phosphate + D-Glyceraldehyde 3-phosphate. Reaction R08575 (LAU42_08400), as in step 7 of reaction sequence 1.
(10) From the product of step 8: Sedoheptulose 1,7-bisphosphate <=> Sedoheptulose 7-phosphate. Reaction R01845. No gene is listed for this step.
(11) Sedoheptulose 7-phosphate + D-Glyceraldehyde 3-phosphate <=> D-Ribose 5-phosphate + D-Xylulose 5-phosphate. Reaction R01641 (tkt), as in step 6 of reaction sequence 1.
(12) D-Ribose 5-phosphate <=> D-Ribulose 5-phosphate. Reaction R01056 (rpiB), as in step 5 of reaction sequence 1.
(13) From the product of step 11: D-Xylulose 5-phosphate <=> D-Ribulose 5-phosphate. Reaction R01529 (rpe), as in step 4 of reaction sequence 1.
(14) D-Ribulose 5-phosphate <=> D-Ribulose 1,5-bisphosphate. Reaction R01523. No gene is listed for this step.

Reaction sequence 4 (genes listed for only part of it):
(1) Acetyl-CoA <=> Pyruvate. 2 Reduced ferredoxin + Acetyl-CoA + CO2 + 2 H+ <=> 2 Oxidized ferredoxin + Pyruvate + CoA (R01196, EC 1.2.7.11). Catalysed by 2-oxoglutarate/2-oxoacid ferredoxin oxidoreductase subunit alpha: LAU42_05120; 2-oxoglutarate/2-oxoacid ferredoxin oxidoreductase subunit beta: LAU42_05125.
(2) Pyruvate <=> Phosphoenolpyruvate. ATP + Pyruvate + Orthophosphate <=> AMP + Phosphoenolpyruvate + Diphosphate (R00206, EC 2.7.9.1). Catalysed by pyruvate, orthophosphate dikinase: ppdK (LAU42_01720).
(3) Phosphoenolpyruvate <=> Oxaloacetate. Reaction R00345. No gene is listed for this step.
Alternative to steps 2-3: Pyruvate <=> Oxaloacetate. ATP + Pyruvate + HCO3- <=> ADP + Orthophosphate + Oxaloacetate (R00344, EC 6.4.1.1). Catalysed by pyruvate carboxylase: LAU42_04255.
(4) Oxaloacetate <=> (S)-Malate. (S)-Malate + NAD+ <=> Oxaloacetate + NADH + H+ (R00342, EC 1.1.1.37). Catalysed by malate dehydrogenase: mdh (LAU42_07620).
(5) (S)-Malate <=> Fumarate. (S)-Malate <=> Fumarate + H2O (R01082, EC 4.2.1.2). Catalysed by fumarate hydratase, class II: fumC (LAU42_08715).
(6) Fumarate <=> Succinate. Quinone + Succinate <=> Hydroquinone + Fumarate (R02164, EC 1.3.5.1). Catalysed by succinate dehydrogenase flavoprotein subunit: sdhA (LAU42_07385); succinate dehydrogenase iron-sulfur subunit: sdhB (LAU42_07380); succinate dehydrogenase cytochrome b subunit: LAU42_07390.
(7) Succinate <=> Succinyl-CoA. ATP + Succinate + CoA <=> ADP + Orthophosphate + Succinyl-CoA (R00405, EC 6.2.1.5). Catalysed by succinyl-CoA synthetase alpha subunit: sucD (LAU42_04825); succinyl-CoA synthetase beta subunit: sucC (LAU42_04820).
(8) Succinyl-CoA <=> 2-Oxoglutarate. 2 Reduced ferredoxin + Succinyl-CoA + CO2 + 2 H+ <=> 2 Oxidized ferredoxin + 2-Oxoglutarate + CoA (R01197, EC 1.2.7.11, 1.2.7.3). Catalysed by 2-oxoglutarate/2-oxoacid ferredoxin oxidoreductase subunit alpha: LAU42_05120; 2-oxoglutarate/2-oxoacid ferredoxin oxidoreductase subunit beta: LAU42_05125.
(9) 2-Oxoglutarate <=> Isocitrate. Isocitrate + NADP+ <=> 2-Oxoglutarate + CO2 + NADPH + H+ (R00267, EC 1.1.1.42). Catalysed by isocitrate dehydrogenase: icd (LAU42_07625).
(10) Isocitrate <=> cis-Aconitate. Isocitrate <=> cis-Aconitate + H2O (R01900, EC 4.2.1.3). Catalysed by aconitate hydratase A / 2-methylisocitrate dehydratase: acnA (LAU42_05430).
(11) cis-Aconitate <=> Citrate. Citrate <=> cis-Aconitate + H2O (R01325, EC 4.2.1.3). Catalysed by aconitate hydratase A / 2-methylisocitrate dehydratase: acnA.
(12) Citrate <=> (3S)-Citryl-CoA. Reaction R01322. No gene is listed for this step.
(13) (3S)-Citryl-CoA <=> Oxaloacetate + Acetyl-CoA. Reaction R00354. No gene is listed for this step.

Reaction sequence 5 (genes listed for only part of it):
(1) Oxaloacetate + Propanoyl-CoA <=> 2-Methylcitrate. 2-Methylcitrate + CoA <=> Propanoyl-CoA + Oxaloacetate + H2O (R00931, EC 2.3.3.5). Catalysed by 2-methylcitrate synthase: LAU42_07630.
(2) 2-Methylcitrate <=> 2-Methyl-trans-aconitate. Reaction R11263. No gene is listed for this step.
(3) 2-Methyl-trans-aconitate <=> (Z)-But-2-ene-1,2,3-tricarboxylate. Reaction R11264. No gene is listed for this step.
(4) (Z)-But-2-ene-1,2,3-tricarboxylate <=> (2S,3R)-3-Hydroxybutane-1,2,3-tricarboxylate. (2S,3R)-3-Hydroxybutane-1,2,3-tricarboxylate <=> (Z)-But-2-ene-1,2,3-tricarboxylate + H2O (R04425, EC 4.2.1.99). Catalysed by aconitate hydratase A / 2-methylisocitrate dehydratase: acnA.
(5) (2S,3R)-3-Hydroxybutane-1,2,3-tricarboxylate <=> Succinate. Reaction R00409. No gene is listed for this step.
(6) Succinate <=> Fumarate. Reaction R02164 (sdhA, sdhB, LAU42_07390), as in step 6 of reaction sequence 4.
(7) Fumarate <=> (S)-Malate. Reaction R01082 (fumC), as in step 5 of reaction sequence 4.
(8) (S)-Malate <=> Oxaloacetate. Reaction R00342 (mdh), as in step 4 of reaction sequence 4. Alternatively: (S)-Malate + Quinone <=> Oxaloacetate + Hydroquinone (R00361, EC 1.1.5.4). Catalysed by malate dehydrogenase (quinone): mqo (LAU42_02380).

Reaction sequence 6:
(1) Nitrate <=> Nitrite. Nitrite + Acceptor + H2O <=> Nitrate + Reduced acceptor (R00798, EC 1.7.99.-). Catalysed by nitrate reductase / nitrite oxidoreductase, alpha subunit: LAU42_00745; nitrate reductase / nitrite oxidoreductase, beta subunit: narH (LAU42_00750); nitrate reductase gamma subunit: narI (LAU42_00760).
(2) Nitrite <=> Ammonia. Ammonia + 3 NAD+ + 2 H2O <=> Nitrite + 3 NADH + 3 H+ (R00787, EC 1.7.1.4). Catalysed by nitrite reductase [NAD(P)H] small subunit: nirD (LAU42_07520); nitrite reductase [NAD(P)H] large subunit: nirB (LAU42_07525). Alternatively: Ammonia + 3 NADP+ + 2 H2O <=> Nitrite + 3 NADPH + 3 H+ (R00789, EC 1.7.1.4). Catalysed by nitrite reductase [NAD(P)H] small subunit: nirD; nitrite reductase [NAD(P)H] large subunit: nirB.

Further reactions:
Acetyl-CoA <=> Malonyl-CoA. ATP + Acetyl-CoA + HCO3- <=> ADP + Orthophosphate + Malonyl-CoA (R00742, EC 6.4.1.2). Catalysed by acetyl-CoA carboxylase, biotin carboxylase subunit: accC (LAU42_06265), accC (LAU42_08365); acetyl-CoA carboxylase carboxyl transferase subunit alpha: LAU42_07650; acetyl-CoA carboxylase carboxyl transferase subunit beta: accD (LAU42_07655); acetyl-CoA carboxylase biotin carboxyl carrier protein: accB (LAU42_06270), LAU42_08370.
Catechol <=> 2-Hydroxymuconate semialdehyde. Catechol + Oxygen <=> 2-Hydroxymuconate semialdehyde (R00816, EC 1.13.11.2). Catalysed by catechol 2,3-dioxygenase: LAU42_10220.
2-Hydroxymuconate <=> gamma-Oxalocrotonate (R03966, EC 5.3.2.6). Catalysed by 4-oxalocrotonate tautomerase: LAU42_05495.
4-Methylcatechol <=> 2-Hydroxy-5-methyl-cis,cis-muconic semialdehyde. 4-Methylcatechol + Oxygen <=> 2-Hydroxy-5-methyl-cis,cis-muconic semialdehyde (R05295, EC 1.13.11.2). Catalysed by catechol 2,3-dioxygenase: LAU42_10220.
2-Hydroxy-5-methyl-cis,cis-muconate <=> 2-Oxo-5-methyl-cis-muconate (R05389, EC 5.3.2.6). Catalysed by 4-oxalocrotonate tautomerase: LAU42_05495.
Oxaloacetate + Acetyl-CoA <=> Citrate. Citrate + CoA <=> Acetyl-CoA + H2O + Oxaloacetate (R00351, EC 2.3.3.5). Catalysed by 2-methylcitrate synthase: LAU42_07630.
Isocitrate <=> Oxalosuccinate. Isocitrate + NADP+ <=> Oxalosuccinate + NADPH + H+ (R01899, EC 1.1.1.42). Catalysed by isocitrate dehydrogenase: icd.
Oxalosuccinate <=> 2-Oxoglutarate. Oxalosuccinate <=> 2-Oxoglutarate + CO2 (R00268, EC 1.1.1.42). Catalysed by isocitrate dehydrogenase: icd.
5-Oxopentanoate <=> Glutarate. 5-Oxopentanoate + NAD+ + H2O <=> Glutarate + NADH + H+ (R02401, EC 1.2.1.20). Catalysed by succinate-semialdehyde dehydrogenase / glutarate-semialdehyde dehydrogenase: LAU42_00855.
Glycine <=> L-Serine. 5,10-Methylenetetrahydrofolate + Glycine + H2O <=> Tetrahydrofolate + L-Serine (R00945, EC 2.1.2.1). Catalysed by glycine hydroxymethyltransferase: LAU42_10545.
D-Glycerate <=> 2-Phospho-D-glycerate. D-Glycerate + ATP <=> 2-Phospho-D-glycerate + ADP (R08572, EC 2.7.1.165). Catalysed by glycerate 2-kinase: LAU42_01355, LAU42_02885.
2-Phospho-D-glycerate <=> Phosphoenolpyruvate. 2-Phospho-D-glycerate <=> Phosphoenolpyruvate + H2O (R00658, EC 4.2.1.11). Catalysed by enolase 1/2/3: eno (LAU42_03075).
Acetate <=> Acetyl-CoA. ATP + Acetate + CoA <=> AMP + Diphosphate + Acetyl-CoA (R00235, EC 6.2.1.1). Catalysed by acetyl-CoA synthetase: acsA (LAU42_07845).
Formate + Tetrahydrofolate <=> 10-Formyltetrahydrofolate. Tetrahydrofolate + Formate + ATP <=> ADP + Orthophosphate + 10-Formyltetrahydrofolate (R00943, EC 6.3.4.3). Catalysed by formate--tetrahydrofolate ligase: LAU42_07840.
10-Formyltetrahydrofolate <=> 5,10-Methenyltetrahydrofolate. 5,10-Methenyltetrahydrofolate + H2O <=> 10-Formyltetrahydrofolate + H+ (R01655, EC 3.5.4.9). Catalysed by methylenetetrahydrofolate dehydrogenase (NADP+) / methenyltetrahydrofolate cyclohydrolase: folD (LAU42_03990).
5,10-Methenyltetrahydrofolate <=> 5,10-Methylenetetrahydrofolate. 5,10-Methylenetetrahydrofolate + NADP+ <=> 5,10-Methenyltetrahydrofolate + NADPH (R01220, EC 1.5.1.5). Catalysed by methylenetetrahydrofolate dehydrogenase (NADP+) / methenyltetrahydrofolate cyclohydrolase: folD.
(2R)-3-Sulfolactate <=> 3-Sulfopyruvate. (2R)-3-Sulfolactate + NAD+ <=> 3-Sulfopyruvate + NADH + H+ (R07136, EC 1.1.1.37). Catalysed by malate dehydrogenase: mdh.
L-Aspartate <=> 4-Phospho-L-aspartate. ATP + L-Aspartate <=> ADP + 4-Phospho-L-aspartate (R00480, EC 2.7.2.4). Catalysed by aspartate kinase: LAU42_05255.
4-Phospho-L-aspartate <=> L-Aspartate 4-semialdehyde. L-Aspartate 4-semialdehyde + Orthophosphate + NADP+ <=> 4-Phospho-L-aspartate + NADPH + H+ (R02291, EC 1.2.1.11). Catalysed by aspartate-semialdehyde dehydrogenase: LAU42_05640.
D-Fructose 6-phosphate <=> D-Fructose 1,6-bisphosphate. ATP + D-Fructose 6-phosphate <=> ADP + D-Fructose 1,6-bisphosphate (R00756, EC 2.7.1.11). Catalysed by 6-phosphofructokinase 1: pfkA (LAU42_07645).
Oxaloacetate <=> Phosphoenolpyruvate. ATP + Oxaloacetate <=> ADP + Phosphoenolpyruvate + CO2 (R00341, EC 4.1.1.49). Catalysed by phosphoenolpyruvate carboxykinase (ATP): pckA (LAU42_08440).
Nitrate <=> Nitrite. Nitrate + Hydroquinone <=> Nitrite + Quinone + H2O (R09497, EC 1.7.5.1). Catalysed by nitrate reductase / nitrite oxidoreductase, alpha subunit: LAU42_00745; nitrate reductase / nitrite oxidoreductase, beta subunit: narH; nitrate reductase gamma subunit: narI.
Acetaldehyde <=> Acetate. Acetaldehyde + NAD+ + H2O <=> Acetate + NADH + H+ (R00710, EC 1.2.1.3). Catalysed by aldehyde dehydrogenase (NAD+): LAU42_02400.
Pyruvate <=> Phosphoenolpyruvate. ATP + Pyruvate <=> ADP + Phosphoenolpyruvate (R00200, EC 2.7.1.40). Catalysed by pyruvate kinase: pyk (LAU42_07640).
Pyruvate <=> Acetyl-CoA. Pyruvate + CoA + NAD+ <=> Acetyl-CoA + CO2 + NADH + H+ (R00209, EC 1.2.1.104). Catalysed by pyruvate dehydrogenase E1 component subunit alpha: pdhA (LAU42_04140); pyruvate dehydrogenase E1 component subunit beta: LAU42_04145; dihydrolipoyl dehydrogenase: lpdA (LAU42_04155); pyruvate dehydrogenase E2 component (dihydrolipoyllysine-residue acetyltransferase): LAU42_04150.
Pyruvate <=> Acetyl-CoA. Acetyl-CoA + Formate <=> CoA + Pyruvate (R00212, EC 2.3.1.54). Catalysed by formate C-acetyltransferase: pflB (LAU42_02585).
Succinate semialdehyde <=> Succinate. Succinate semialdehyde + NAD+ + H2O <=> Succinate + NADH + H+ (R00713, EC 1.2.1.16). Catalysed by succinate-semialdehyde dehydrogenase / glutarate-semialdehyde dehydrogenase: LAU42_00855.
Succinate semialdehyde <=> Succinate. Succinate semialdehyde + NADP+ + H2O <=> Succinate + NADPH + H+ (R00714, EC 1.2.1.16, 1.2.1.79). Catalysed by succinate-semialdehyde dehydrogenase / glutarate-semialdehyde dehydrogenase: LAU42_00855.
L-Glutamate <=> 2-Oxoglutarate. L-Glutamate + NAD+ + H2O <=> 2-Oxoglutarate + Ammonia + NADH + H+ (R00243, EC 1.4.1.2). Catalysed by glutamate dehydrogenase: LAU42_03415.
2-Oxoglutarate <=> Succinyl-CoA. 2-Oxoglutarate + CoA + NAD+ <=> Succinyl-CoA + CO2 + NADH + H+ (R08549, EC 1.2.1.105). Catalysed by 2-oxoglutarate dehydrogenase E1 component: LAU42_05695; dihydrolipoyl dehydrogenase: lpdA; 2-oxoglutarate dehydrogenase E2 component (dihydrolipoamide succinyltransferase): odhB (LAU42_05690).
L-Glutamyl-tRNA(Glu) <=> (S)-4-Amino-5-oxopentanoate. L-Glutamyl-tRNA(Glu) + NADPH + H+ <=> (S)-4-Amino-5-oxopentanoate + tRNA(Glu) + NADP+ (R04109, EC 1.2.1.70). Catalysed by glutamyl-tRNA reductase: hemA (LAU42_07025).
(S)-4-Amino-5-oxopentanoate <=> 5-Aminolevulinate. 5-Aminolevulinate <=> (S)-4-Amino-5-oxopentanoate (R02272, EC 5.4.3.8). Catalysed by glutamate-1-semialdehyde 2,1-aminomutase: hemL (LAU42_07000), LAU42_09360.
5-Aminolevulinate <=> Porphobilinogen. 2 5-Aminolevulinate <=> Porphobilinogen + 2 H2O (R00036, EC 4.2.1.24). Catalysed by porphobilinogen synthase: hemB (LAU42_07005).
Porphobilinogen <=> Hydroxymethylbilane. 4 Porphobilinogen + H2O <=> Hydroxymethylbilane + 4 Ammonia (R00084, EC 2.5.1.61). Catalysed by hydroxymethylbilane synthase: hemC (LAU42_07015).
Hydroxymethylbilane <=> Uroporphyrinogen III. Hydroxymethylbilane <=> Uroporphyrinogen III + H2O (R03165, EC 4.2.1.75). Catalysed by uroporphyrinogen-III synthase: LAU42_07010.
Uroporphyrinogen III <=> Precorrin 2. 2 S-Adenosyl-L-methionine + Uroporphyrinogen III <=> 2 S-Adenosyl-L-homocysteine + Precorrin 2 (R03194, EC 2.1.1.107). Catalysed by uroporphyrin-III C-methyltransferase: cobA (LAU42_07515).
D-Ribose 5-phosphate <=> 5-Phospho-alpha-D-ribose 1-diphosphate. ATP + D-Ribose 5-phosphate <=> AMP + 5-Phospho-alpha-D-ribose 1-diphosphate (R01049, EC 2.7.6.1). Catalysed by ribose-phosphate pyrophosphokinase: LAU42_11435.
L-Serine <=> O-Acetyl-L-serine. L-Serine + Acetyl-CoA <=> O-Acetyl-L-serine + CoA (R00586, EC 2.3.1.30). Catalysed by serine O-acetyltransferase: cysE (LAU42_11205).
Hydrogen sulfide + O-Acetyl-L-serine <=> Acetate + L-Cysteine. O-Acetyl-L-serine + Hydrogen sulfide <=> L-Cysteine + Acetate (R00897, EC 2.5.1.47). Catalysed by cysteine synthase: cysK (LAU42_11370).
L-Serine <=> 5,10-Methylenetetrahydromethanopterin. L-Serine + 5,6,7,8-Tetrahydromethanopterin <=> 5,10-Methylenetetrahydromethanopterin + Glycine + H2O (R09099, EC 2.1.2.1). Catalysed by glycine hydroxymethyltransferase: LAU42_10545.
2-Phospho-D-glycerate <=> 3-Phospho-D-glycerate (R01518, EC 5.4.2.12). Catalysed by 2,3-bisphosphoglycerate-independent phosphoglycerate mutase: gpmI (LAU42_03070).
alpha-D-Glucose 6-phosphate <=> beta-D-Fructose 6-phosphate (R02740, EC 5.3.1.9). Catalysed by glucose-6-phosphate isomerase: LAU42_03450.
Formate <=> CO2. Formate + NAD+ <=> H+ + CO2 + NADH (R00519, EC 1.17.1.9). Catalysed by formate dehydrogenase major subunit: fdhF (LAU42_04200).
2,3-Dihydroxytoluene <=> 2-Hydroxy-6-keto-2,4-heptadienoate. 2,3-Dihydroxytoluene + Oxygen <=> 2-Hydroxy-6-keto-2,4-heptadienoate (R04089, EC 1.13.11.2). Catalysed by catechol 2,3-dioxygenase: LAU42_10220.
Ammonia <=> L-Glutamine. ATP + L-Glutamate + Ammonia <=> ADP + Orthophosphate + L-Glutamine (R00253, EC 6.3.1.2). Catalysed by glutamine synthetase: glnA (LAU42_05240).
3'-Phosphoadenylyl sulfate <=> Adenylyl sulfate. 3'-Phosphoadenylyl sulfate + H2O <=> Adenylyl sulfate + Orthophosphate (R00508, EC 3.1.3.7). Catalysed by bifunctional oligoribonuclease and PAP phosphatase NrnA: LAU42_07670.
Thiosulfate <=> Sulfite. Thiosulfate + Cyanide ion <=> Sulfite + Thiocyanate (R01931, EC 2.8.1.1). Catalysed by thiosulfate/3-mercaptopyruvate sulfurtransferase: LAU42_05820.
D-Glucose 1-phosphate <=> UDP-glucose. UTP + D-Glucose 1-phosphate <=> Diphosphate + UDP-glucose (R00289, EC 2.7.7.9). Catalysed by UTP--glucose-1-phosphate uridylyltransferase: galU (LAU42_03690).
D-Fructose 1-phosphate <=> Glycerone phosphate. D-Fructose 1-phosphate <=> Glycerone phosphate + D-Glyceraldehyde (R02568, EC 4.1.2.13). Catalysed by fructose-bisphosphate aldolase, class II: LAU42_10610.
beta-D-Glucose <=> D-Glucono-1,5-lactone. beta-D-Glucose + NAD+ <=> D-Glucono-1,5-lactone + NADH + H+ (R01520, EC 1.1.1.47). Catalysed by glucose 1-dehydrogenase: LAU42_09605.
beta-D-Glucose <=> D-Glucono-1,5-lactone. beta-D-Glucose + NADP+ <=> D-Glucono-1,5-lactone + NADPH + H+ (R01521, EC 1.1.1.47). Catalysed by glucose 1-dehydrogenase: LAU42_09605.
beta-D-Glucose <=> beta-D-Glucose 6-phosphate. ATP + beta-D-Glucose <=> ADP + beta-D-Glucose 6-phosphate (R01600, EC 2.7.1.2). Catalysed by glucokinase: LAU42_06375.
alpha-D-Glucose <=> alpha-D-Glucose 6-phosphate. ATP + alpha-D-Glucose <=> ADP + alpha-D-Glucose 6-phosphate (R01786, EC 2.7.1.2). Catalysed by glucokinase: LAU42_06375.
D-Glucose 1-phosphate <=> alpha-D-Glucose 6-phosphate (R00959, EC 5.4.2.2). Catalysed by phosphoglucomutase: LAU42_04515.
L-Homoserine <=> O-Phospho-L-homoserine. ATP + L-Homoserine <=> ADP + O-Phospho-L-homoserine (R01771, EC 2.7.1.39). Catalysed by homoserine kinase: thrB (LAU42_05270).
O-Phospho-L-homoserine <=> L-Threonine. O-Phospho-L-homoserine + H2O <=> L-Threonine + Orthophosphate (R01466, EC 4.2.3.1). Catalysed by threonine synthase: thrC (LAU42_05265).
(S)-Lactate <=> Pyruvate. (S)-Lactate + NAD+ <=> Pyruvate + NADH + H+ (R00703, EC 1.1.1.27). Catalysed by L-lactate dehydrogenase: LAU42_00905.
N-Succinyl-LL-2,6-diaminoheptanedioate <=> LL-2,6-Diaminoheptanedioate. N-Succinyl-LL-2,6-diaminoheptanedioate + H2O <=> Succinate + LL-2,6-Diaminoheptanedioate (R02734, EC 3.5.1.18). Catalysed by succinyl-diaminopimelate desuccinylase: pepV (LAU42_07955).
D-Fructose <=> D-Fructose 1-phosphate. Protein N(pi)-phospho-L-histidine + D-Fructose <=> Protein histidine + D-Fructose 1-phosphate (R03232, EC 2.7.1.202). Catalysed by fructose PTS system EIIBC or EIIC component: LAU42_02695.
D-Allose 6-phosphate <=> D-Allulose 6-phosphate (R09030, EC 5.3.1.6). Catalysed by ribose 5-phosphate isomerase B: rpiB.
3-Sulfocatechol <=> 2-Hydroxymuconate. 3-Sulfocatechol + Oxygen + H2O <=> 2-Hydroxymuconate + Sulfite (R07795, EC 1.13.11.2). Catalysed by catechol 2,3-dioxygenase: LAU42_10220.
Chloroacetaldehyde <=> Chloroacetic acid. Chloroacetaldehyde + NAD+ + H2O <=> Chloroacetic acid + NADH + H+ (R05286, EC 1.2.1.3). Catalysed by aldehyde dehydrogenase (NAD+): LAU42_02400.
Chloroacetic acid <=> Glycolate. Chloroacetic acid + H2O <=> Glycolate + Hydrochloric acid (R05287, EC 3.8.1.2). Catalysed by 2-haloacid dehalogenase: LAU42_08040.
trans-3-Chloroallyl aldehyde <=> trans-3-Chloroacrylic acid. trans-3-Chloroallyl aldehyde + H2O <=> trans-3-Chloroacrylic acid + 2 H+ (R05237, EC 1.2.1.3). Catalysed by aldehyde dehydrogenase (NAD+): LAU42_02400.
cis-3-Chloroallyl aldehyde <=> cis-3-Chloroacrylic acid. cis-3-Chloroallyl aldehyde + H2O <=> cis-3-Chloroacrylic acid + 2 H+ (R05238, EC 1.2.1.3). Catalysed by aldehyde dehydrogenase (NAD+): LAU42_02400.
3-Vinylcatechol <=> 2-Hydroxy-6-oxoocta-2,4,7-trienoate. 3-Vinylcatechol + Oxygen <=> 2-Hydroxy-6-oxoocta-2,4,7-trienoate (R05404, EC 1.13.11.2). Catalysed by catechol 2,3-dioxygenase: LAU42_10220.
4-Chlorocatechol <=> 5-Chloro-2-hydroxymuconic semialdehyde. 4-Chlorocatechol + Oxygen <=> 5-Chloro-2-hydroxymuconic semialdehyde (R05406, EC 1.13.11.2). Catalysed by catechol 2,3-dioxygenase: LAU42_10220.
scyllo-Inositol <=> 2,4,6/3,5-Pentahydroxycyclohexanone. scyllo-Inositol + NADP+ <=> 2,4,6/3,5-Pentahydroxycyclohexanone + NADPH + H+ (R09954, EC 1.1.1.-). Catalysed by scyllo-inositol 2-dehydrogenase (NADP+): LAU42_09755.

This pathway is Microbial metabolism in diverse environments - Macrococcus armenti.
KEGG pathway mary01120
Class: Pathway map

Modules complete in this genome:
Pentose phosphate pathway (Pentose phosphate cycle) (M00004)
Pentose phosphate pathway, oxidative phase, glucose-6P => ribulose-5P (M00006)
Pentose phosphate pathway, non-oxidative phase, fructose-6P => ribose-5P (M00007)
Phosphate acetyltransferase-acetate kinase pathway, acetyl-CoA => acetate (M00579)
